Benzoate degradation in an organism or community that the file does not name
Subsystem of bin_41 (msysbio/microbetag), a genome-scale metabolic model of an organism or community that the file does not name. It holds 9 reactions and 18 genes.
The model file names no subsystems; reactions are grouped by the subsystem or pathway that their identifiers have in BiGG, VMH, KEGG or MetaCyc, so a group may be only a fragment of its pathway.

- NADP + (S)-3-Hydroxybutyryl-CoA <=> NADPH + Acetoacetyl-CoA + H+ in the cytosol. (S)-3-Hydroxybutanoyl-CoA:NADP+ oxidoreductase (EC 1.1.1.157), encoded by bin_41.peg.2584 or bin_41.peg.7740.
- O2 + Catechol => 2-Hydroxymuconic semialdehyde + H+ in the cytosol. Catechol:oxygen 2,3-oxidoreductase(decyclizing) (EC 1.13.11.2), encoded by bin_41.peg.42.
- Oxopent-4-enoate + Formate + H+ <=> H2O + 2-Hydroxymuconic semialdehyde in the cytosol. 2-hydroxymuconate-semialdehyde formylhydrolase (EC 3.7.1.9), encoded by bin_41.peg.203.
- 4-Hydroxybenzoate + NADPH + O2 + H+ => Protocatechuate + H2O + NADP in the cytosol. 4-hydroxybenzoate,NADPH:oxygen oxidoreductase (3-hydroxylating) (EC 1.14.13.2, 1.14.13.33), encoded by bin_41.peg.6754.
- O2 + Protocatechuate => 3-Carboxy-cis,cis-muconate + 2 H+ in the cytosol. Protocatechuate:oxygen 3,4-oxidoreductase (decyclizing) (EC 1.13.11.3), encoded by bin_41.peg.6760 or bin_41.peg.6759.
- 4-Carboxymuconolactone <=> H+ + 3-Carboxy-cis,cis-muconate in the cytosol. 2-Carboxy-2,5-dihydro-5-oxofuran-2-acetate lyase (decyclizing) (EC 5.5.1.2), encoded by bin_41.peg.6761.
- 4-Carboxymuconolactone + H+ => 3-oxoadipate-enol-lactone + CO2 in the cytosol. 4-Carboxymuconolactone carboxy-lyase (EC 4.1.1.44), encoded by bin_41.peg.5048 or bin_41.peg.6758.
- H2O + 3-oxoadipate-enol-lactone => H+ + 3-Oxoadipate in the cytosol. 4-Carboxymethylbut-3-en-4-olide enol-lactonohydrolase (EC 3.1.1.24), encoded by bin_41.peg.1102 or bin_41.peg.4028.
- 3-Oxoadipate + 5 H+ + Succinyl-CoA <=> 3-Oxoadipyl-CoA + Succinate in the cytosol. Succinyl-CoA:3-oxoadipate CoA-transferase (EC 2.8.3.6), encoded by bin_41.peg.2686 or bin_41.peg.1020 or bin_41.peg.697 or bin_41.peg.6445 or bin_41.peg.698 or bin_41.peg.2687.

Genes: bin_41.peg.2584, bin_41.peg.7740, bin_41.peg.42, bin_41.peg.6754, bin_41.peg.2686, bin_41.peg.1020, bin_41.peg.697, bin_41.peg.6445, bin_41.peg.698, bin_41.peg.2687, bin_41.peg.203, bin_41.peg.6760, bin_41.peg.6759, bin_41.peg.5048, bin_41.peg.6758, bin_41.peg.6761, bin_41.peg.1102, bin_41.peg.4028